Respiration in Helicobacter pylori CPY1124
Subsystem of AGORA2 Helicobacter pylori CPY1124, a genome-scale metabolic model of Helicobacter pylori CPY1124, version 2.01. It holds 6 reactions and 6 genes.
Reactions are grouped by the subsystem they have in other AGORA2 strains.

- ADP [cytoplasm] + 4 H+ [periplasm] + phosphate [cytoplasm] => ATP [cytoplasm] + H2O [cytoplasm] + 3 H+ [cytoplasm]. ATP synthase (four protons for one ATP), periplasmatic, no gene assigned.
- 2 Ferrocytochrome C + 2 H+ + 0.5 O2 => 2 Ferricytochrome c + H2O in the cytoplasm. cytochrome-c oxidase (2 protons) (EC 1.9.3.1), encoded by AYS42_RS01715 or AYS42_RS01710 or AYS42_RS01705 or AYS42_RS01700.
- 4 H+ [cytoplasm] + Menaquinol 8 [cytoplasm] + 0.5 O2 [cytoplasm] => H2O [cytoplasm] + 4 H+ [periplasm] + Menaquinone 8 [cytoplasm]. Cytochrome oxidase, proton pump (Menaquinol), periplasmatic, no gene assigned.
- 2 Fe2+ + H+ + NAD+ <=> 2 Fe3+ + NADH in the cytoplasm. Fe2 NAD oxidoreductase, encoded by AYS42_RS02190.
- H+ + NADH + Riboflavin => NAD+ + Reduced riboflavin in the cytoplasm. flavin reductase (NAD) (EC 1.5.1.36, 1.5.1.41), encoded by AYS42_RS03340.
- 4.5 H+ [cytoplasm] + NADH [cytoplasm] + Ubiquinone-8 [cytoplasm] => 3.5 H+ [periplasm] + NAD+ [cytoplasm] + Ubiquinol-8 [cytoplasm]. NADH dehydrogenase (ubiquinone-8 & 3.5 protons), periplasmatic, no gene assigned.

Genes: AYS42_RS01715, AYS42_RS01710, AYS42_RS01705, AYS42_RS01700, AYS42_RS02190, AYS42_RS03340